357544.13 (emmamglass/PATHGENN): Transport
Organism: Helicobacter pylori HPAG1
35 reactions.
The model file names no subsystems; reactions are grouped by the subsystem or pathway that their identifiers have in BiGG, VMH, KEGG or MetaCyc, so a group may be only a fragment of its pathway.

- L-Proline [extracellular] -> L-Proline [cytosol]. L-proline transport via diffusion (extracellular to periplasm), no gene assigned.
- L-Valine [extracellular] -> L-Valine [cytosol]. Trans-Rxnbwi-115362.Ce.Maizeexp.Val_Val, no gene assigned.
- L-Tryptophan [extracellular] -> L-Tryptophan [cytosol]. tryptophan uptake, no gene assigned.
- HYXN [extracellular] -> HYXN [cytosol]. Hypoxanthine transport via diffusion (extracellular to periplasm), no gene assigned.
- Cl- [extracellular] -> Cl- [cytosol]. chloride (Cl-1) transport via diffusion (extracellular to periplasm), no gene assigned.
- Riboflavin [extracellular] -> Riboflavin [cytosol]. Riboflavin permease, no gene assigned.
- L-Threonine [extracellular] -> L-Threonine [cytosol]. L-threonine transport via diffusion (extracellular to periplasm), no gene assigned.
- Co2+ [extracellular] -> Co2+ [cytosol]. cobalt (Co+2) transport via diffusion (extracellular to periplasm), no gene assigned.
- Nicotinamide [extracellular] -> Nicotinamide [cytosol]. Nicotinamide Transport, no gene assigned.
- Folate [extracellular] -> Folate [cytosol]. Folate Transport (Plasma Membrane), no gene assigned.
- L-Proline [extracellular] + Na+ [extracellular] -> Na+ [cytosol] + L-Proline [cytosol]. Na+/Proline-L Symporter, no gene assigned.
- Cytosine [extracellular] -> Cytosine [cytosol]. cytosine transport via diffusion (extracellular to periplasm), no gene assigned.
- Mg [extracellular] -> Mg [cytosol]. magnesium transport in/out via permease (no H+) (EC 1.A.35.-.-), no gene assigned.
- L-Isoleucine [extracellular] -> L-Isoleucine [cytosol]. L-isoleucine transport via diffusion (extracellular to periplasm), no gene assigned.
- Ca2+ [extracellular] -> Ca2+ [cytosol]. calcium (Ca+2) transport via diffusion (extracellular to periplasm), no gene assigned.
- L-Tyrosine [extracellular] -> L-Tyrosine [cytosol]. L-tyrosine transport via diffusion (extracellular to periplasm), no gene assigned.
- L-Lysine [extracellular] -> L-Lysine [cytosol]. L-lysine transport via diffusion (extracellular to periplasm), no gene assigned.
- L-Histidine [extracellular] -> L-Histidine [cytosol]. L-histidine transport via diffusion (extracellular to periplasm), no gene assigned.
- BIOT [extracellular] -> BIOT [cytosol]. TRANS-RXN0-240.cp, no gene assigned.
- K+ [extracellular] -> K+ [cytosol]. Potassium uptake (EC 1.A.1.-.-), no gene assigned.
- L-Arginine [extracellular] -> L-Arginine [cytosol]. L-arginine transport via diffusion (extracellular to periplasm), no gene assigned.
- L-Methionine [extracellular] -> L-Methionine [cytosol]. Trans-Rxnbwi-115362.Ce.Maizeexp.Met_Met, no gene assigned.
- L-Leucine [extracellular] -> L-Leucine [cytosol]. L-leucine transport via diffusion (extracellular to periplasm), no gene assigned.
- Mn2+ [extracellular] -> Mn2+ [cytosol]. manganese transport in via permease (no H+), no gene assigned.
- PAN [extracellular] -> PAN [cytosol]. Pantothenate transport via diffusion (extracellular to periplasm), no gene assigned.
- Phosphate [extracellular] -> Phosphate [cytosol]. phosphate transport via diffusion (extracellular to periplasm), no gene assigned.
- L-Cysteine [extracellular] -> L-Cysteine [cytosol]. L-cysteine transport via diffusion (extracellular to periplasm), no gene assigned.
- Pyridoxol [extracellular] -> Pyridoxol [cytosol]. Vitamin B6 Transport (Plasma Membrane), no gene assigned.
- L-Glutamate [extracellular] + L-Aspartate [extracellular] -> L-Glutamate [cytosol] + L-Aspartate [cytosol]. aspartate-glutamate peroxisomal shuttle, no gene assigned.
- Glycine [extracellular] -> Glycine [cytosol]. Trans-Rxnbwi-115362.Ce.Maizeexp.Gly_Gly, no gene assigned.
- L-Glutamine [extracellular] -> L-Glutamine [cytosol]. L-glutamine transport via diffusion (extracellular to periplasm), no gene assigned.
- L-Serine [extracellular] -> L-Serine [cytosol]. L-serine transport via diffusion (extracellular to periplasm), no gene assigned.
- L-Phenylalanine [extracellular] -> L-Phenylalanine [cytosol]. L-phenylalanine transport via diffusion (extracellular to periplasm), no gene assigned.
- L-Asparagine [extracellular] -> L-Asparagine [cytosol]. Trans-Rxnbwi-115362.Ce.Maizeexp.Asn_Asn, no gene assigned.
- D-Glucose [extracellular] -> D-Glucose [cytosol]. glucose transport via diffusion (extracellular to periplasm), no gene assigned.